# Cysteine and methionine metabolism - Staphylococcus aureus subsp. aureus Z172 (MRSA/VISA)
KEGG pathway sauz00270
Organism: Staphylococcus aureus subsp. aureus Z172 (MRSA/VISA) (Prokaryotes > Bacteria > Bacilli > Staphylococcus)
Genes are placed on KEGG's reference pathway by orthology. The organism may not use every step.
Class: Metabolism > Amino acid metabolism

## Methionine biosynthesis, aspartate => homoserine => methionine (module M00017, complete in this genome)
1. L-Aspartate => 4-Phospho-L-aspartate. ATP + L-Aspartate <=> ADP + 4-Phospho-L-aspartate (R00480, EC 2.7.2.4). Catalysed by aspartate kinase: SAZ172_1340, lysC (SAZ172_1403).
2. 4-Phospho-L-aspartate => L-Aspartate 4-semialdehyde. L-Aspartate 4-semialdehyde + Orthophosphate + NADP+ <=> 4-Phospho-L-aspartate + NADPH + H+ (R02291, EC 1.2.1.11). Catalysed by aspartate-semialdehyde dehydrogenase: asd (SAZ172_1404).
3. L-Aspartate 4-semialdehyde <=> L-Homoserine. L-Homoserine + NAD+ <=> L-Aspartate 4-semialdehyde + NADH + H+ (R01773, EC 1.1.1.3). Catalysed by homoserine dehydrogenase: SAZ172_1341. Alternatively: L-Homoserine + NADP+ <=> L-Aspartate 4-semialdehyde + NADPH + H+ (R01775, EC 1.1.1.3). Catalysed by homoserine dehydrogenase: SAZ172_1341.
4. L-Homoserine <=> O-Succinyl-L-homoserine. Succinyl-CoA + L-Homoserine <=> CoA + O-Succinyl-L-homoserine (R01777, EC 2.3.1.46). Catalysed by homoserine O-acetyltransferase/O-succinyltransferase: SAZ172_0012.
5. O-Succinyl-L-homoserine => L-Cystathionine. O-Succinyl-L-homoserine + L-Cysteine <=> L-Cystathionine + Succinate (R03260, EC 2.5.1.48). Catalysed by cystathionine gamma-synthase: SAZ172_0361.
6. From the product of step 3: L-Homoserine => O-Phospho-L-homoserine. ATP + L-Homoserine <=> ADP + O-Phospho-L-homoserine (R01771, EC 2.7.1.39). Catalysed by homoserine kinase: thrB (SAZ172_1343).
7. O-Phospho-L-homoserine => L-Cystathionine. Reaction R13363. No gene is listed for this step.
8. L-Cystathionine => L-Homocysteine. L-Cystathionine + H2O <=> L-Homocysteine + Ammonia + Pyruvate (R01286, EC 4.4.1.13). Catalysed by cysteine-S-conjugate beta-lyase: SAZ172_0360.
9. L-Homocysteine => L-Methionine. 5-Methyltetrahydrofolate + L-Homocysteine <=> Tetrahydrofolate + L-Methionine (R00946, EC 2.1.1.13). Catalysed by methionine synthase / methylenetetrahydrofolate reductase (NADH): SAZ172_0359. Alternatively: 5-Methyltetrahydropteroyltri-L-glutamate + L-Homocysteine <=> Tetrahydropteroyltri-L-glutamate + L-Methionine (R04405, EC 2.1.1.14). Catalysed by 5-methyltetrahydropteroyltriglutamate--homocysteine methyltransferase: metE (SAZ172_0358).

## Cysteine biosynthesis, serine => cysteine (module M00021, complete in this genome)
1. L-Serine <=> O-Acetyl-L-serine. L-Serine + Acetyl-CoA <=> O-Acetyl-L-serine + CoA (R00586, EC 2.3.1.30). Catalysed by serine O-acetyltransferase: SAZ172_0531.
2. O-Acetyl-L-serine + Hydrogen sulfide => L-Cysteine. O-Acetyl-L-serine + Hydrogen sulfide <=> L-Cysteine + Acetate (R00897, EC 2.5.1.47). Catalysed by cysteine synthase: SAZ172_0515.

## Cysteine biosynthesis, methionine => cysteine (module M00609, partly present)
1. L-Methionine => S-Adenosyl-L-methionine. Orthophosphate + Diphosphate + S-Adenosyl-L-methionine <=> ATP + L-Methionine + H2O (R00177, EC 2.5.1.6). Catalysed by S-adenosylmethionine synthetase: SAZ172_1801.
2. S-Adenosyl-L-methionine => S-Adenosyl-L-homocysteine. Reaction R10404. No gene is listed for this step.
3. S-Adenosyl-L-homocysteine => S-Ribosyl-L-homocysteine. S-Adenosyl-L-homocysteine + H2O <=> S-Ribosyl-L-homocysteine + Adenine (R00194, EC 3.2.2.9). Catalysed by adenosylhomocysteine nucleosidase: pfs (SAZ172_1611).
4. S-Ribosyl-L-homocysteine => L-Homocysteine. S-Ribosyl-L-homocysteine <=> (S)-4,5-Dihydroxypentane-2,3-dione + L-Homocysteine (R01291, EC 4.4.1.21). Catalysed by S-ribosylhomocysteine lyase: luxS (SAZ172_2238).
5. L-Homocysteine => L-Cystathionine. O-Acetyl-L-serine + L-Homocysteine <=> L-Cystathionine + Acetate (R10305, EC 2.5.1.134). Catalysed by cystathionine beta-synthase (O-acetyl-L-serine): SAZ172_0461.
6. L-Cystathionine <=> L-Cysteine. L-Cystathionine + H2O <=> L-Cysteine + Ammonia + 2-Oxobutanoate (R01001, EC 4.4.1.1). Catalysed by cystathionine gamma-lyase / homocysteine desulfhydrase: SAZ172_0462.

## Further reactions
  5'-Methylthioadenosine => 5-Methylthio-D-ribose. 5'-Methylthioadenosine + H2O <=> Adenine + 5-Methylthio-D-ribose (R01401, EC 3.2.2.9). Catalysed by adenosylhomocysteine nucleosidase: pfs.
  5'-Methylthioadenosine => S-Methyl-5-thio-D-ribose 1-phosphate. 5'-Methylthioadenosine + Orthophosphate <=> Adenine + S-Methyl-5-thio-D-ribose 1-phosphate (R01402, EC 2.4.2.28). Catalysed by purine-nucleoside/S-methyl-5'-thioadenosine phosphorylase / adenosine deaminase: SAZ172_1189.
  4-Methylthio-2-oxobutanoic acid <=> L-Methionine. L-Glutamine + 4-Methylthio-2-oxobutanoic acid <=> 2-Oxoglutaramate + L-Methionine (R12507, EC 2.6.1.117). Catalysed by L-glutamine---4-(methylsulfanyl)-2-oxobutanoate aminotransferase: SAZ172_2660.
  S-Adenosyl-L-methionine => S-Adenosyl-L-homocysteine. S-Adenosyl-L-methionine + DNA cytosine <=> S-Adenosyl-L-homocysteine + 5-Methylcytosine in DNA (R04858, EC 2.1.1.37). Catalysed by DNA (cytosine-5)-methyltransferase 1: SAZ172_2067.
  L-Homoserine => O-Acetyl-L-homoserine. Acetyl-CoA + L-Homoserine <=> CoA + O-Acetyl-L-homoserine (R01776, EC 2.3.1.31). Catalysed by homoserine O-acetyltransferase/O-succinyltransferase: SAZ172_0012.
  O-Acetyl-L-homoserine => L-Homocysteine. O-Acetyl-L-homoserine + Thiosulfate + Thioredoxin + H+ <=> L-Homocysteine + Sulfite + Thioredoxin disulfide + Acetate (R02026). Catalysed by cystathionine gamma-synthase: SAZ172_0361.
  O-Acetyl-L-homoserine => L-Cystathionine. O-Acetyl-L-homoserine + L-Cysteine <=> L-Cystathionine + Acetate (R03217, EC 2.5.1.48). Catalysed by cystathionine gamma-synthase: SAZ172_0361.
  O-Succinyl-L-homoserine => 2-Oxobutanoate. O-Succinyl-L-homoserine + H2O <=> 2-Oxobutanoate + Succinate + Ammonia (R00999, EC 2.5.1.48). Catalysed by cystathionine gamma-synthase: SAZ172_0361.
  2-Oxobutanoate <=> (S)-2-Aminobutanoate. (S)-2-Aminobutanoate + 2-Oxoglutarate <=> 2-Oxobutanoate + L-Glutamate (R10991, EC 2.6.1.42). Catalysed by branched-chain amino acid aminotransferase: SAZ172_0556.
  O-Succinyl-L-homoserine => L-Homocysteine. O-Succinyl-L-homoserine + Hydrogen sulfide <=> L-Homocysteine + Succinate (R01288, EC 2.5.1.48). Catalysed by cystathionine gamma-synthase: SAZ172_0361.
  L-Cysteine <=> Pyruvate. L-Cysteine + H2O <=> Hydrogen sulfide + Pyruvate + Ammonia (R00782, EC 4.4.1.1, 4.4.1.13). Catalysed by cysteine-S-conjugate beta-lyase: SAZ172_0360; cystathionine gamma-lyase / homocysteine desulfhydrase: SAZ172_0462.
  Mercaptopyruvate => 3-Mercaptolactate. 3-Mercaptolactate + NAD+ <=> Mercaptopyruvate + NADH + H+ (R03104, EC 1.1.1.27). Catalysed by L-lactate dehydrogenase: ldh1 (SAZ172_0242), ldh2 (SAZ172_2720).
  L-Cystine => Thiocysteine. L-Cystine + H2O <=> Pyruvate + Ammonia + Thiocysteine (R02408, EC 4.4.1.1, 4.4.1.13). Catalysed by cysteine-S-conjugate beta-lyase: SAZ172_0360; cystathionine gamma-lyase / homocysteine desulfhydrase: SAZ172_0462.
  L-Serine => Dehydroalanine. L-Serine <=> Dehydroalanine + H2O (R00590, EC 4.3.1.17). Catalysed by L-serine dehydratase: SAZ172_2628, SAZ172_2629.
  3-Phosphonooxypyruvate <=> 3-Phospho-D-glycerate. 3-Phospho-D-glycerate + NAD+ <=> 3-Phosphonooxypyruvate + NADH + H+ (R01513, EC 1.1.1.95). Catalysed by D-3-phosphoglycerate dehydrogenase / 2-oxoglutarate reductase: SAZ172_1737.
  O-Phospho-L-serine => L-Cysteine. O-Phospho-L-serine + Hydrogen sulfide <=> L-Cysteine + Orthophosphate (R07274, EC 2.5.1.47). Catalysed by cysteine synthase: SAZ172_0515.
  L-Methionine S-oxide => L-Methionine. L-Methionine + Thioredoxin disulfide + H2O <=> L-Methionine S-oxide + Thioredoxin (R02025, EC 1.8.4.14). Catalysed by L-methionine (R)-S-oxide reductase: SAZ172_1732.

## Modules complete in this genome
  Cysteine biosynthesis, serine => cysteine (M00021)
  Methionine biosynthesis, aspartate => homoserine => methionine (M00017)
